Glycerophospholipid metabolism in Hydrogenobacter thermophilus TK-6
Subsystem of KBase model GCF_000010785.1, a genome-scale metabolic model of Hydrogenobacter thermophilus TK-6. It holds 39 reactions and 11 genes.
The model file names no subsystems; reactions are grouped by the subsystem or pathway that their identifiers have in BiGG, VMH, KEGG or MetaCyc, so a group may be only a fragment of its pathway.

1. sn-Glycerol-3-phosphate:NADP+ 2-oxidoreductase (rxn00612_c0), EC 1.1.1.94
   NADP + Glycerol-3-phosphate ⇌ NADPH + H+ + Glycerone-phosphate  (cytosol)
   Genes: HTH_RS04175

2. sn-Glycerol-3-phosphate:NAD+ 2-oxidoreductase (rxn00611_c0), EC 1.1.1.8, 1.1.1.94
   NAD + Glycerol-3-phosphate ⇌ NADH + H+ + Glycerone-phosphate  (cytosol)
   Genes: HTH_RS04175

3. glycerol-3-phosphate acyltransferase (C18:0) (rxn08551_c0), EC 2.3.1.15
   H+ + Glycerol-3-phosphate + Octadecanoyl-ACP → ACP + 1-octadecanoyl-sn-glycerol 3-phosphate  (cytosol)
   Genes: HTH_RS06635 and HTH_RS04020

4. 1-octadecanoyl-sn-glycerol 3-phosphate O-acyltransferase (n-C18:0) (rxn08088_c0), EC 2.3.1.51
   2 H+ + Octadecanoyl-ACP + 1-octadecanoyl-sn-glycerol 3-phosphate → ACP + 1,2-dioctadecanoyl-sn-glycerol 3-phosphate  (cytosol)
   Genes: HTH_RS01015 and HTH_RS06560

5. CDP-diacylglycerol synthetase (n-C18:0) (rxn08311_c0), EC 2.7.7.41
   CTP + 1,2-dioctadecanoyl-sn-glycerol 3-phosphate ⇌ PPi + H+ + CDP-1,2-dioctadecanoylglycerol  (cytosol)
   Genes: HTH_RS09015

6. Phosphatidylglycerol synthase (n-C18:0) (rxn09113_c0), EC 2.7.8.5
   Glycerol-3-phosphate + CDP-1,2-dioctadecanoylglycerol ⇌ CMP + Phosphatidylglycerophosphate dioctadecanoyl  (cytosol)
   Genes: HTH_RS00420 and HTH_RS08615 and HTH_RS08215 and HTH_RS02565

7. phosphatidylglycerol phosphate phosphatase (n-C18:0) (rxn09106_c0), EC 3.1.3.27
   H2O + Phosphatidylglycerophosphate dioctadecanoyl → Phosphate + H+ + Phosphatidylglycerol dioctadecanoyl  (cytosol)
   Genes: HTH_RS01645

8. Phosphatidylserine syntase (n-C18:0) (rxn09210_c0), EC 2.7.8.8
   L-Serine + CDP-1,2-dioctadecanoylglycerol → CMP + 2 H+ + phosphatidylserine dioctadecanoyl  (cytosol)

9. Phosphatidylserine decarboxylase (n-C18:0) (rxn09202_c0), EC 4.1.1.65
   2 H+ + phosphatidylserine dioctadecanoyl → CO2 + phosphatidylethanolamine dioctadecanoyl  (cytosol)

10. glycerol-3-phosphate acyltransferase (C12:0) (rxn08546_c0), EC 2.3.1.15
   Glycerol-3-phosphate + Dodecanoyl-ACP → ACP + 1-dodecanoyl-sn-glycerol 3-phosphate  (cytosol)
   Genes: HTH_RS06635 and HTH_RS04020

11. 1-tetradecanoyl-sn-glycerol 3-phosphate O-acyltransferase (n-C12:0) (rxn08083_c0), EC 2.3.1.51
   H+ + Dodecanoyl-ACP + 1-dodecanoyl-sn-glycerol 3-phosphate → ACP + 1,2-didodecanoyl-sn-glycerol 3-phosphate  (cytosol)
   Genes: HTH_RS01015 and HTH_RS06560

12. CDP-diacylglycerol synthetase (n-C12:0) (rxn08306_c0), EC 2.7.7.41
   CTP + 1,2-didodecanoyl-sn-glycerol 3-phosphate ⇌ PPi + H+ + CDP-1,2-didodecanoylglycerol  (cytosol)
   Genes: HTH_RS09015

13. Phosphatidylglycerol synthase (n-C12:0) (rxn09108_c0), EC 2.7.8.5
   Glycerol-3-phosphate + CDP-1,2-didodecanoylglycerol ⇌ CMP + Phosphatidylglycerophosphate didodecanoyl  (cytosol)
   Genes: HTH_RS00420 and HTH_RS08615 and HTH_RS08215 and HTH_RS02565

14. phosphatidylglycerol phosphate phosphatase (n-C14:0) (rxn09101_c0), EC 3.1.3.27
   H2O + Phosphatidylglycerophosphate didodecanoyl → Phosphate + H+ + Phosphatidylglycerol didodecanoyl  (cytosol)
   Genes: HTH_RS01645

15. glycerol-3-phosphate acyltransferase (C14:0) (rxn08547_c0), EC 2.3.1.15
   Glycerol-3-phosphate + Myristoyl-ACP → ACP + 1-tetradecanoyl-sn-glycerol 3-phosphate  (cytosol)
   Genes: HTH_RS06635 and HTH_RS04020

16. 1-tetradecanoyl-sn-glycerol 3-phosphate O-acyltransferase (n-C14:0) (rxn08084_c0), EC 2.3.1.51
   H+ + Myristoyl-ACP + 1-tetradecanoyl-sn-glycerol 3-phosphate → ACP + 1,2-ditetradecanoyl-sn-glycerol 3-phosphate  (cytosol)
   Genes: HTH_RS01015 and HTH_RS06560

17. CDP-diacylglycerol synthetase (n-C14:0) (rxn08307_c0), EC 2.7.7.41
   CTP + 1,2-ditetradecanoyl-sn-glycerol 3-phosphate ⇌ PPi + H+ + CDP-1,2-ditetradecanoylglycerol  (cytosol)
   Genes: HTH_RS09015

18. Phosphatidylglycerol synthase (n-C14:0) (rxn09109_c0), EC 2.7.8.5
   Glycerol-3-phosphate + CDP-1,2-ditetradecanoylglycerol ⇌ CMP + Phosphatidylglycerophosphate ditetradecanoyl  (cytosol)
   Genes: HTH_RS00420 and HTH_RS08615 and HTH_RS08215 and HTH_RS02565

19. phosphatidylglycerol phosphate phosphatase (n-C14:0) (rxn09102_c0), EC 3.1.3.27
   H2O + Phosphatidylglycerophosphate ditetradecanoyl → Phosphate + H+ + Phosphatidylglycerol ditetradecanoyl  (cytosol)
   Genes: HTH_RS01645

20. glycerol-3-phosphate acyltransferase (C18:1) (rxn08552_c0), EC 2.3.1.15
   2 H+ + Glycerol-3-phosphate + Octadecenoyl-ACP → ACP + 1-octadec-11-enoyl-sn-glycerol 3-phosphate  (cytosol)
   Genes: HTH_RS06635 and HTH_RS04020

21. 1-octadec-7-enoyl-sn-glycerol 3-phosphate O-acyltransferase (n-C18:1) (rxn08089_c0), EC 2.3.1.51
   H+ + Octadecenoyl-ACP + 1-octadec-11-enoyl-sn-glycerol 3-phosphate → ACP + 1,2-dioctadec-11-enoyl-sn-glycerol 3-phosphate  (cytosol)
   Genes: HTH_RS01015 and HTH_RS06560

22. CDP-diacylglycerol synthetase (n-C18:1) (rxn08312_c0), EC 2.7.7.41
   CTP + 1,2-dioctadec-11-enoyl-sn-glycerol 3-phosphate ⇌ PPi + H+ + CDP-1,2-dioctadec-11-enoylglycerol  (cytosol)
   Genes: HTH_RS09015

23. Phosphatidylglycerol synthase (n-C18:1) (rxn09114_c0), EC 2.7.8.5
   Glycerol-3-phosphate + CDP-1,2-dioctadec-11-enoylglycerol ⇌ CMP + Phosphatidylglycerophosphate dioctadec-11-enoyl  (cytosol)
   Genes: HTH_RS00420 and HTH_RS08615 and HTH_RS08215 and HTH_RS02565

24. phosphatidylglycerol phosphate phosphatase (n-C18:1) (rxn09107_c0), EC 3.1.3.27
   H2O + Phosphatidylglycerophosphate dioctadec-11-enoyl → Phosphate + H+ + Phosphatidylglycerol dioctadec-11-enoyl  (cytosol)
   Genes: HTH_RS01645

25. glycerol-3-phosphate acyltransferase (C14:1) (rxn08548_c0), EC 2.3.1.15
   2 H+ + Glycerol-3-phosphate + Tetradecenoyl-ACP → ACP + 1-tetradec-7-enoyl-sn-glycerol 3-phosphate  (cytosol)
   Genes: HTH_RS06635 and HTH_RS04020

26. 1-tetradec-7-enoyl-sn-glycerol 3-phosphate O-acyltransferase (n-C14:1) (rxn08085_c0), EC 2.3.1.51
   H+ + Tetradecenoyl-ACP + 1-tetradec-7-enoyl-sn-glycerol 3-phosphate → ACP + 1,2-ditetradec-7-enoyl-sn-glycerol 3-phosphate  (cytosol)
   Genes: HTH_RS01015 and HTH_RS06560

27. CDP-diacylglycerol synthetase (n-C14:1) (rxn08308_c0), EC 2.7.7.41
   CTP + 1,2-ditetradec-7-enoyl-sn-glycerol 3-phosphate ⇌ PPi + H+ + CDP-1,2-ditetradec-7-enoylglycerol  (cytosol)
   Genes: HTH_RS09015

28. Phosphatidylglycerol synthase (n-C14:1) (rxn09110_c0), EC 2.7.8.5
   Glycerol-3-phosphate + CDP-1,2-ditetradec-7-enoylglycerol ⇌ CMP + Phosphatidylglycerophosphate ditetradec-7-enoyl  (cytosol)
   Genes: HTH_RS00420 and HTH_RS08615 and HTH_RS08215 and HTH_RS02565

29. phosphatidylglycerol phosphate phosphatase (n-C14:1) (rxn09103_c0), EC 3.1.3.27
   H2O + Phosphatidylglycerophosphate ditetradec-7-enoyl → Phosphate + H+ + Phosphatidylglycerol ditetradec-7-enoyl  (cytosol)
   Genes: HTH_RS01645

30. glycerol-3-phosphate acyltransferase (C16:1) (rxn08550_c0), EC 2.3.1.15
   2 H+ + Glycerol-3-phosphate + Hexadecenoyl-ACP → ACP + 1-hexadec-9-enoyl-sn-glycerol 3-phosphate  (cytosol)
   Genes: HTH_RS06635 and HTH_RS04020

31. 1-hexadec-7-enoyl-sn-glycerol 3-phosphate O-acyltransferase (n-C16:1) (rxn08087_c0), EC 2.3.1.51
   H+ + Hexadecenoyl-ACP + 1-hexadec-9-enoyl-sn-glycerol 3-phosphate → ACP + 1,2-dihexadec-9-enoyl-sn-glycerol 3-phosphate  (cytosol)
   Genes: HTH_RS01015 and HTH_RS06560

32. CDP-diacylglycerol synthetase (n-C16:1) (rxn08310_c0), EC 2.7.7.41
   CTP + 1,2-dihexadec-9-enoyl-sn-glycerol 3-phosphate ⇌ PPi + H+ + CDP-1,2-dihexadec-9-enoylglycerol  (cytosol)
   Genes: HTH_RS09015

33. Phosphatidylglycerol synthase (n-C16:1) (rxn09112_c0), EC 2.7.8.5
   Glycerol-3-phosphate + CDP-1,2-dihexadec-9-enoylglycerol ⇌ CMP + Phosphatidylglycerophosphate dihexadec-9-enoyl  (cytosol)
   Genes: HTH_RS00420 and HTH_RS08615 and HTH_RS08215 and HTH_RS02565

34. phosphatidylglycerol phosphate phosphatase (n-C16:1) (rxn09105_c0), EC 3.1.3.27
   H2O + Phosphatidylglycerophosphate dihexadec-9-enoyl → Phosphate + H+ + Phosphatidylglycerol dihexadec-9-enoyl  (cytosol)
   Genes: HTH_RS01645

35. glycerol-3-phosphate acyltransferase (C16:0) (rxn08549_c0), EC 2.3.1.15
   2 H+ + Glycerol-3-phosphate + Palmitoyl-ACP → ACP + 1-hexadecanoyl-sn-glycerol 3-phosphate  (cytosol)
   Genes: HTH_RS06635 and HTH_RS04020

36. 1-hexadecanoyl-sn-glycerol 3-phosphate O-acyltransferase (n-C16:0) (rxn08086_c0), EC 2.3.1.51
   H+ + Palmitoyl-ACP + 1-hexadecanoyl-sn-glycerol 3-phosphate → ACP + 1,2-dihexadecanoyl-sn-glycerol 3-phosphate  (cytosol)
   Genes: HTH_RS01015 and HTH_RS06560

37. CDP-diacylglycerol synthetase (n-C16:0) (rxn08309_c0), EC 2.7.7.41
   CTP + 1,2-dihexadecanoyl-sn-glycerol 3-phosphate ⇌ PPi + H+ + CDP-1,2-dihexadecanoylglycerol  (cytosol)
   Genes: HTH_RS09015

38. Phosphatidylglycerol synthase (n-C16:0) (rxn09111_c0), EC 2.7.8.5
   Glycerol-3-phosphate + CDP-1,2-dihexadecanoylglycerol ⇌ CMP + Phosphatidylglycerophosphate dihexadecanoyl  (cytosol)
   Genes: HTH_RS00420 and HTH_RS08615 and HTH_RS08215 and HTH_RS02565

39. phosphatidylglycerol phosphate phosphatase (n-C16:0) (rxn09104_c0), EC 3.1.3.27
   H2O + Phosphatidylglycerophosphate dihexadecanoyl → Phosphate + H+ + Phosphatidylglycerol dihexadecanoyl  (cytosol)
   Genes: HTH_RS01645